One subsystem of Path2Models BMID000000141215, a genome-scale metabolic model of Acetobacter pasteurianus IFO 3283-26: 15 reactions and 15 genes.
The model assigns no subsystems; reactions are grouped by the KEGG pathway of their KEGG reaction, so a group may be only a fragment of its pathway. Arrows are two-way because the pipeline did not curate directions.

1. 3-Hydroxypropionyl-CoA hydro-lyase, EC 4.2.1.116, 4.2.1.17
   H2O + acryloyl-CoA(4-) ⇌ 3-hydroxypropanoyl-CoA(4-)  (intracellular)
   Genes: APA26_22590
   KEGG R03045

2. Acetyl-CoA:carbon-dioxide ligase (ADP-forming), EC 6.4.1.2
   H(+) + malonyl-CoA(5-) + ADP + phosphate ⇌ acetyl-CoA(4-) + ATP + bicarbonate  (intracellular)
   Genes: APA26_07900 or APA26_20730 or APA26_25200 or APA26_25210 or APA26_26080
   KEGG R00742

3. 3-Oxopropanoate:NAD+ oxidoreductase (decarboxylating, CoA-acetylating), EC 1.2.1.-, 1.2.1.18, 1.2.1.27
   CoA + 3-oxopropanoate + NAD(+) ⇌ NADH(2-) + CO(2) + acetyl-CoA(4-)  (intracellular)
   Genes: APA26_13920
   KEGG R00705

4. 3-Oxopropanoate:NADP+ oxidoreductase (decarboxylating, CoA-acetylating), EC 1.2.1.-, 1.2.1.18
   CO(2) + acetyl-CoA(4-) + NADPH ⇌ CoA + 3-oxopropanoate + NADP(+)  (intracellular)
   Genes: APA26_13920
   KEGG R00706

5. L-Alanine:3-oxopropanoate aminotransferase, EC 2.6.1.18
   3-oxopropanoate + L-alanine zwitterion ⇌ beta-alanine zwitterion + pyruvate  (intracellular)
   Genes: APA26_21580
   KEGG R00907

6. beta-alanine:2-oxoglutarate aminotransferase, EC 2.6.1.19, 2.6.1.55
   3-oxopropanoate + L-glutamate ⇌ beta-alanine zwitterion + 2-oxoglutarate  (intracellular)
   Genes: APA26_21580
   KEGG R00908

7. 3-oxopropanoate:NADP+ oxidoreductase (CoA-malonylating), EC 1.2.1.-, 1.2.1.18, 1.2.1.75
   H(+) + malonyl-CoA(5-) + NADPH ⇌ CoA + 3-oxopropanoate + NADP(+)  (intracellular)
   Genes: APA26_13920
   KEGG R00740

8. (S)-Methylmalonate semialdehyde:NAD+ oxidoreductase (CoA-propanoylating), EC 1.2.1.27
   CoA + NAD(+) + (S)-methylmalonate semialdehyde ⇌ NADH(2-) + CO(2) + propionyl-CoA(4-)  (intracellular)
   Genes: APA26_13920
   KEGG R00935

9. 3-Oxopropanoate:NAD+ oxidoreductase (decarboxylating, CoA-acetylating), EC 1.2.1.18
   H(+) + NADH(2-) + (R)-methylmalonyl-CoA(5-) ⇌ CoA + NAD(+) + (S)-methylmalonate semialdehyde  (intracellular)
   Genes: APA26_13920
   KEGG R03381

10. propanoyl-CoA:phosphate propanoyltransferase, EC 2.3.1.8, 2.3.1.n10
   CoA + propanoyl phosphate ⇌ propionyl-CoA(4-) + phosphate  (intracellular)
   Genes: APA26_14710
   KEGG R00921

11. Propionyladenylate:CoA propionyltransferase, EC 6.2.1.1, 6.2.1.17
   H(+) + AMP + propionyl-CoA(4-) ⇌ CoA + propanoyl-AMP(1-)  (intracellular)
   Genes: APA26_41600 or APA26_03620 or APA26_07080
   KEGG R00926

12. ATP:propanoate adenylyltransferase, EC 2.8.3.1, 6.2.1.1, 6.2.1.17
   H(+) + ATP + propionate ⇌ diphosphate(3-) + propanoyl-AMP(1-)  (intracellular)
   Genes: APA26_41600 or APA26_03620 or APA26_07080
   KEGG R01354

13. propanoyl-CoA:oxaloacetate C-propanoyltransferase (thioester-hydrolysing, 1-carboxyethyl-forming), EC 2.3.3.5, 4.1.3.31
   H2O + oxaloacetate + propionyl-CoA(4-) ⇌ H(+) + (2R,3S)-2-methylcitrate + CoA  (intracellular)
   Genes: APA26_03600
   KEGG R00931

14. 2-Hydroxybutane-1,2,3-tricarboxylate hydro-lyase, EC 4.2.1.79
   (2R,3S)-2-methylcitrate ⇌ (Z)-but-2-ene-1,2,3-tricarboxylate + H2O  (intracellular)
   Genes: APA26_03590
   KEGG R04424

15. ATP:propanoate phosphotransferase, EC 2.7.2.1, 2.7.2.15
   ATP + propionate ⇌ propanoyl phosphate + ADP  (intracellular)
   Genes: APA26_14700
   KEGG R01353

Subsystem: Propanoate metabolism